De Novo Triacylglycerol Biosynthesis TG(8:0/a-21:0/i-14:0) (SMP0102954, PW103994)

Organism: Mus musculus
Category: Metabolic

Summary
A triglyceride (TG, triacylglycerol, TAG, or triacylglyceride) is an ester derived from glycerol and three fatty acids. Triglycerides are the main constituents of body fat in humans and other animals, as well as vegetable fat. They are also present in the blood to enable the bidirectional transference of adipose fat and blood glucose from the liver, and are a major component of human skin oils (Wikipedia). De novo biosynthesis of triglycerides is also known as the phosphatidic acid pathway, and it is mainly associated with the liver and adipose tissue. All membrane-localized enzymes are coloured dark green in the image. First, dihydroxyacetone phosphate (or glycerone phosphate) from glycolysis is used by the cytosolic enzyme glycerol-3-phosphate dehydrogenase [NAD(+)] to synthesize sn-glycerol 3-phosphate. Second, the mitochondrial outer membrane enzyme glycerol-3-phosphate acyltransferase esterifies an acyl-group to the sn-1 position of sn-glycerol 3-phosphate to form 1-acyl-sn-glycerol 3-phosphate (lysophosphatidic acid or LPA). The next three steps are localized to the endoplasmic reticulum membrane. The enzyme 1-acyl-sn-glycerol-3-phosphate acyltransferase converts LPA into phosphatidic acid (1,2-diacyl-sn-glycerol 3-phosphate) by esterifying an acyl-group to the sn-2 position of the glycerol backbone. Next, magnesium-dependent phosphatidate phosphatase catalyzes the conversion of phosphatidic acid into diacylglycerol. Last, the enzyme diacylglycerol O-acyltransferase synthesizes triacylglycerol from diacylglycerol and a fatty acyl-CoA.

Reactions and transport
1. NADH + Dihydroxyacetone phosphate + Hydrogen Ion => NAD + Glycerol 3-phosphate; catalysed by Glycerol-3-phosphate dehydrogenase [NAD(+)], cytoplasmic (Gpd1)
2. Octanoyl-CoA + Glycerol 3-phosphate => Coenzyme A + LPA(8:0/0:0); catalysed by Glycerol-3-phosphate acyltransferase 1, mitochondrial (Gpam)
3. Transport: LPA(8:0/0:0) [Mitochondrial Outer Membrane] => LPA(8:0/0:0) [Endoplasmic Reticulum Membrane]
4. LPA(8:0/0:0) + Anteisoheneicosanoyl-CoA => Coenzyme A + PA(8:0/a-21:0); catalysed by 1-acyl-sn-glycerol-3-phosphate acyltransferase beta (Agpat2)
5. Water + PA(8:0/a-21:0) => DG(8:0/a-21:0/0:0) + Phosphate; catalysed by Phosphatidate phosphatase LPIN1 (Lpin1)
6. DG(8:0/a-21:0/0:0) + Isotetradecanoyl-CoA => Coenzyme A + TG(8:0/a-21:0/i-14:0); catalysed by Diacylglycerol O-acyltransferase 1 (Dgat1)

Linked pathways
Glycolysis via Dihydroxyacetone phosphate

Proteins
Diacylglycerol O-acyltransferase 1 (Dgat1, Q9Z2A7); Glycerol-3-phosphate acyltransferase 1, mitochondrial (Gpam, Q61586); Phosphatidate phosphatase LPIN1 (Lpin1, Q91ZP3); 1-acyl-sn-glycerol-3-phosphate acyltransferase beta (Agpat2, Q8K3K7); Glycerol-3-phosphate dehydrogenase [NAD(+)], cytoplasmic (Gpd1, P13707)

Metabolites
Anteisoheneicosanoyl-CoA; Coenzyme A; DG(8:0/a-21:0/0:0); Dihydroxyacetone phosphate; Glycerol 3-phosphate; Hydrogen Ion; Isotetradecanoyl-CoA; LPA(8:0/0:0); NAD; NADH; Octanoyl-CoA; PA(8:0/a-21:0); Phosphate; TG(8:0/a-21:0/i-14:0); Water